One subsystem of AGORA2 Enterococcus faecium E1162, a genome-scale metabolic model of Enterococcus faecium E1162, version 2.01: 7 reactions and 12 genes.

1. 7alpha,12alpha-dihydroxy-3-oxochol-4-enoate hydro-lyase
   7alpha,12alpha-Dihydroxy-3-oxochol-4-enoate <-> H2O + 12alpha-Hydroxy-3-oxochola-4,6-dienoate  (cytosol)
   Genes: eno

2. Glycochenodeoxycholate hydrolysis by bile salt hydrolase (EC 3.5.1.24)
   glycochenodeoxycholate + H2O -> chenodeoxycholate + Glycine + H+  (extracellular space)
   Genes: 535206.4.2397.peg or 535206.4.477.peg or 535206.4.511.peg

3. Glycocholate hydrolysis by bile salt hydrolase (EC 3.5.1.24)
   glycocholate + H2O -> Cholate + Glycine + H+  (extracellular space)
   Genes: 535206.4.2397.peg or 535206.4.477.peg or 535206.4.511.peg

4. Glycodeoxycholate hydrolysis by bile salt hydrolase (EC 3.5.1.24)
   Glycodeoxycholic Acid + H2O -> deoxycholic acid + Glycine + H+  (extracellular space)
   Genes: E6A31_RS06155 or WP_002294831.1 or E6A31_RS09355 or E6A31_RS09695 or E6A31_RS05555 or E6A31_RS13100 or EFME1162_RS20895 or EFME1162_RS13290

5. Taurochenodeoxycholate hydrolysis by bile salt hydrolase (EC 3.5.1.24, EC 3.5.1.74)
   H2O + taurochenodeoxycholate -> chenodeoxycholate + H+ + Taurine  (extracellular space)
   Genes: 535206.4.2397.peg or 535206.4.477.peg or 535206.4.511.peg

6. Taurocholate hydrolysis by bile salt hydrolase (EC 3.5.1.24)
   H2O + taurocholate -> Cholate + H+ + Taurine  (extracellular space)
   Genes: 535206.4.2397.peg or 535206.4.477.peg or 535206.4.511.peg

7. Taurodeoxycholate hydrolysis by bile salt hydrolase (EC 3.5.1.24)
   H2O + Taurodeoxycholic acid -> deoxycholic acid + Taurine  (extracellular space)
   Genes: E6A31_RS06155 or WP_002294831.1 or E6A31_RS09355 or E6A31_RS09695 or E6A31_RS13100 or E6A31_RS05555 or EFME1162_RS20895 or EFME1162_RS13290

Genes: eno, 535206.4.2397.peg, 535206.4.477.peg, 535206.4.511.peg, E6A31_RS06155, WP_002294831.1, E6A31_RS09355, E6A31_RS09695, E6A31_RS05555, E6A31_RS13100, EFME1162_RS20895, EFME1162_RS13290

Subsystem: Bile acid metabolism